Purine catabolism in Staphylococcus haemolyticus JCSC1435
Subsystem of AGORA2 Staphylococcus haemolyticus JCSC1435, a genome-scale metabolic model of Staphylococcus haemolyticus JCSC1435, version 2.01. It holds 9 reactions and 5 genes.

- 5-amino-1-(5-phospho-D-ribosyl)imidazole-4-carboxylate + H+ → 5-amino-1-(5-phospho-D-ribosyl)imidazole + CO2 in the cytosol. 5aizc decarboxylase (EC 4.1.1.21), encoded by (g.652.peg.182 and unknown gene) or g.652.peg.182. MetaNetX MNXR81638.
- Adenosine + H2O → Adenine + D-ribose in the cytosol. adenosine hydrolase (EC 3.2.2.8), encoded by g.652.peg.2442. MetaNetX MNXR68287.
- 2-deoxyadenosine + phosphate ⇌ 2-Deoxy-D-ribose 1-phosphate + Adenine in the cytosol. Purine-Nucleoside Phosphorylase (Deoxyadenosine) (EC 2.4.2.1), encoded by g.652.peg.2159. Rhea 27745; KEGG R02557; MetaNetX MNXR103344.
- Deoxyguanosine + phosphate ⇌ 2-Deoxy-D-ribose 1-phosphate + Guanine in the cytosol. Purine-Nucleoside Phosphorylase (Deoxyguanosine) (EC 2.4.2.1, 2.4.2.4), encoded by g.652.peg.2159. Rhea 27741; KEGG R01969; MetaNetX MNXR103346.
- Deoxyinosine + phosphate ⇌ 2-Deoxy-D-ribose 1-phosphate + Hypoxanthine in the cytosol. Purine-Nucleoside Phosphorylase (Deoxyinosine) (EC 2.4.2.1, 2.4.2.4), encoded by g.652.peg.2159. Rhea 27753; KEGG R02748; MetaNetX MNXR103348.
- Inosine + phosphate ⇌ Hypoxanthine + alpha-D-Ribose 1-phosphate in the cytosol. Purine-Nucleoside Phosphorylase (Inosine) (EC 2.4.2.1, 2.4.2.15), encoded by g.652.peg.2159. Rhea 27649; KEGG R01863; MetaNetX MNXR103347.
- Guanosine + phosphate ⇌ Guanine + alpha-D-Ribose 1-phosphate in the cytosol. Purine-Nucleoside Phosphorylase (Guanosine) (EC 2.4.2.1, 2.4.2.15), encoded by g.652.peg.2159. Rhea 13236; KEGG R02147; MetaNetX MNXR103345.
- H2O + IMP → Inosine + phosphate in the cytosol. 5-Nucleotidase (IMP) (EC 3.1.3.5, 3.1.3.99), encoded by g.652.peg.1670. Rhea 27721; KEGG R01126; MetaNetX MNXR102030.
- 5-Phospho-alpha-D-ribose 1-diphosphate + Xanthine → Diphosphate + Xanthosine 5-phosphate in the cytosol. xanthine phosphoribosyltransferase (EC 2.4.2.22, 2.4.2.8), encoded by 279808.8.2534.peg. KEGG R02142; MetaNetX MNXR105243.